Carbapenem biosynthesis - Bifidobacterium breve DSM 20213 = JCM 1192
KEGG pathway bbrd00332
Organism: Bifidobacterium breve DSM 20213 = JCM 1192 (Prokaryotes > Bacteria > Actinomycetota > Bifidobacterium)
Derived from the reference map by orthology, which does not show that the pathway is active here.
Class: Metabolism > Biosynthesis of other secondary metabolites

## Reactions
- L-Glutamate => L-Glutamyl 5-phosphate. ATP + L-Glutamate <=> ADP + L-Glutamyl 5-phosphate (R00239, EC 2.7.2.11). Catalysed by glutamate 5-kinase: BBBR_1734.
- L-Glutamyl 5-phosphate => L-Glutamate 5-semialdehyde. L-Glutamate 5-semialdehyde + Orthophosphate + NADP+ <=> L-Glutamyl 5-phosphate + NADPH + H+ (R03313, EC 1.2.1.41). Catalysed by glutamate-5-semialdehyde dehydrogenase: BBBR_0665.
